Cardiolipin Biosynthesis CL(14:0/20:5(5Z,8Z,11Z,14Z,17Z)/18:1(9Z)/20:4(5Z,8Z,11Z,14Z)) (SMP0202301)

Organism: Homo sapiens
Category: Metabolite Pathway / Metabolic

Description:
Cardiolipin (CL) is an important component of the inner mitochondrial membrane where it constitutes about 20% of the total lipid composition. It is essential for the optimal function of numerous enzymes that are involved in mitochondrial energy metabolism (Wikipedia). Cardiolipin biosynthesis occurs mainly in the mitochondria, but there also exists an alternative synthesis route for CDP-diacylglycerol that takes place in the endoplasmic reticulum. This second route may supplement this pathway. All membrane-localized enzymes are coloured dark green in the image. First, dihydroxyacetone phosphate (or glycerone phosphate) from glycolysis is used by the cytosolic enzyme glycerol-3-phosphate dehydrogenase [NAD(+)] to synthesize sn-glycerol 3-phosphate. Second, the mitochondrial outer membrane enzyme glycerol-3-phosphate acyltransferase esterifies an acyl-group to the sn-1 position of sn-glycerol 3-phosphate to form 1-acyl-sn-glycerol 3-phosphate (lysophosphatidic acid or LPA). Third, the enzyme 1-acyl-sn-glycerol-3-phosphate acyltransferase converts LPA into phosphatidic acid (PA or 1,2-diacyl-sn-glycerol 3-phosphate) by esterifying an acyl-group to the sn-2 position of the glycerol backbone. PA is then transferred to the inner mitochondrial membrane to continue cardiolipin synthesis. Fourth, magnesium-dependent phosphatidate cytidylyltransferase catalyzes the conversion of PA into CDP-diacylglycerol. Fifth, CDP-diacylglycerol--glycerol-3-phosphate 3-phosphatidyltransferase synthesizes phosphatidylglycerophosphate (PGP). Sixth, phosphatidylglycerophosphatase and protein-tyrosine phosphatase dephosphorylates PGP to form phosphatidylglycerol (PG). Last, cardiolipin synthase catalyzes the synthesis of cardiolipin by transferring a phosphatidyl group from a second CDP-diacylglycerol to PG. It requires a divalent metal cation cofactor.

Reactions among these elements:
1. Dihydroxyacetone phosphate + NADH => Glycerol 3-phosphate + NAD; catalysed by Glycerol-3-phosphate dehydrogenase [NAD(+)], cytoplasmic (GPD1)
2. CDP-DG(14:0/20:5(5Z,8Z,11Z,14Z,17Z)) + Glycerol 3-phosphate => PGP(14:0/20:5(5Z,8Z,11Z,14Z,17Z)) + Cytidine monophosphate; catalysed by CDP-diacylglycerol--glycerol-3-phosphate 3-phosphatidyltransferase, mitochondrial
3. Tetradecanoyl-CoA  + Glycerol 3-phosphate => Coenzyme A + LysoPA(14:0/0:0); catalysed by Glycerol-3-phosphate acyltransferase (GPAM), glycerol-3-phosphate acyltransferase
4. LysoPA(14:0/0:0) + Eicosapentaenoyl-CoA => Coenzyme A + PA(14:0/20:5(5Z,8Z,11Z,14Z,17Z)); catalysed by 1-Acyl-sn-glycerol-3-phosphate acyltransferase epsilon

Proteins:
Glycerol-3-phosphate dehydrogenase [NAD(+)], cytoplasmic (GPD1, P21695); 1-Acyl-sn-glycerol-3-phosphate acyltransferase epsilon (AGPAT5, Q9NUQ2); Phosphatidate cytidylyltransferase 2 (CDS2, O95674); CDP-diacylglycerol--glycerol-3-phosphate 3-phosphatidyltransferase, mitochondrial (PGS1, Q32NB8); Phosphatidylglycerophosphatase and protein-tyrosine phosphatase 1 (PTPMT1, Q8WUK0); Cardiolipin synthase (CRLS1, Q9UJA2); Glycerol-3-phosphate acyltransferase

Genes in the diagram:
GPAM

Metabolites:
CDP-DG(14:0/20:5(5Z,8Z,11Z,14Z,17Z)); CDP-DG(18:1(9Z)/20:4(5Z,8Z,11Z,14Z)); Coenzyme A; Cytidine monophosphate; Cytidine triphosphate; Dihydroxyacetone phosphate; Eicosapentaenoyl-CoA; Glycerol 3-phosphate; Hydrogen Ion; LysoPA(14:0/0:0); NAD; NADH; PA(14:0/20:5(5Z,8Z,11Z,14Z,17Z)); PG(16:0/16:0); PGP(14:0/20:5(5Z,8Z,11Z,14Z,17Z)); Phosphate; Pyrophosphate; Tetradecanoyl-CoA ; Water

References:
PMID 16678169, PMID 21173190, PMID 22409430, PMID 16460752, PMID 24549054, PMID 7772607, PMID 14702039, PMID 17974005